A KEGG organism pathway
Organism: Chelativorans sp. BNC1 (Prokaryotes > Bacteria > Alphaproteobacteria > Chelativorans)
The steps and any description are KEGG's general ones. This genome's genes are matched to them by orthology.

Reactions
- L-Aspartate => 4-Phospho-L-aspartate. ATP + L-Aspartate <=> ADP + 4-Phospho-L-aspartate (R00480, EC 2.7.2.4). Catalysed by aspartate kinase: Meso_3001.
- Sulfate => Adenylyl sulfate. ATP + Sulfate <=> Diphosphate + Adenylyl sulfate (R00529, EC 2.7.7.4). Catalysed by bifunctional enzyme CysN/CysC: Meso_0834; sulfate adenylyltransferase subunit 2: Meso_0833.
- Pyruvate + L-Aspartate 4-semialdehyde => (2S,4S)-4-Hydroxy-2,3,4,5-tetrahydrodipicolinate. L-Aspartate 4-semialdehyde + Pyruvate <=> (2S,4S)-4-Hydroxy-2,3,4,5-tetrahydrodipicolinate + H2O (R10147, EC 4.3.3.7). Catalysed by 4-hydroxy-tetrahydrodipicolinate synthase: Meso_0941, Meso_3139, Meso_3758, Meso_4464.
- (2S,4S)-4-Hydroxy-2,3,4,5-tetrahydrodipicolinate => 2,3,4,5-Tetrahydrodipicolinate. 2,3,4,5-Tetrahydrodipicolinate + NAD+ + H2O <=> (2S,4S)-4-Hydroxy-2,3,4,5-tetrahydrodipicolinate + NADH + H+ (R04198, EC 1.17.1.8). Catalysed by 4-hydroxy-tetrahydrodipicolinate reductase: Meso_3592.
- (2S,4S)-4-Hydroxy-2,3,4,5-tetrahydrodipicolinate => 2,3,4,5-Tetrahydrodipicolinate. 2,3,4,5-Tetrahydrodipicolinate + NADP+ + H2O <=> (2S,4S)-4-Hydroxy-2,3,4,5-tetrahydrodipicolinate + NADPH + H+ (R04199, EC 1.17.1.8). Catalysed by 4-hydroxy-tetrahydrodipicolinate reductase: Meso_3592.

Other genes on the map
- Meso_3384: aspartate semialdehyde dehydrogenase [K00133; EC 1.2.1.11]

This pathway is Monobactam biosynthesis - Chelativorans sp. BNC1.
KEGG pathway mes00261
Class: Metabolism > Biosynthesis of other secondary metabolites

Monobactams are beta-lactam antibiotics containing a monocyclic beta-lactam nucleus, which is structurally different from penicillin and cephalosporin core structures with another fused ring. This diagram shows biosynthesis of nocardicin A, a naturally occurring monobactam, via the pentapeptide formed by condensation of L-4-hydroxyphenylglycine (L-pHPG), L-arginine and L-serine. Other naturally occurring monobactams are also shown but the biosynthetic pathway is not yet fully characterized. Sulfazecin and other 3-aminomonobactamic acid derivatives are derived from serine or threonine, and tabtoxinine-beta-lactam is a phytotoxin. Aztreonam, a synthetic monobactam originally isolated as SQ 26,180 from Chromobacterium violaceum, is the first clinically used monobactam.
